One subsystem of Coprococcus eutactus ATCC 27759 (cgj-tang/MAMBO_MCMC_run), a genome-scale metabolic model of Coprococcus eutactus ATCC 27759: 18 reactions and 23 genes.
The model file names no subsystems; reactions are grouped by the subsystem or pathway that their identifiers have in BiGG, VMH, KEGG or MetaCyc, so a group may be only a fragment of its pathway.

1. acetylornithine transaminase, EC 2.6.1.11
   N(2)-acetyl-L-ornithine + 2-Oxoglutarate ⇌ 2-acetamido-5-oxopentanoate + L-glutamate(1-)  (cytosol)
   Genes: 411474.6.peg.102

2. N-acetyl-g-glutamyl-phosphate reductase, EC 1.2.1.38
   2-acetamido-5-oxopentanoate + NADP+ + phosphate ⇌ N-acetyl-L-gamma-glutamyl phosphate(3-) + H+ + NADPH  (cytosol)
   Genes: 411474.6.peg.32

3. N-acetylglutamate synthase, EC 2.3.1.1
   Acetyl-CoA + L-glutamate(1-) → N-acetyl-L-glutamate(2-) + CoA + H+  (cytosol)
   Genes: 411474.6.peg.1304 or 411474.6.peg.33

4. acetylglutamate kinase, EC 2.7.2.8
   N-acetyl-L-glutamate(2-) + ATP → N-acetyl-L-gamma-glutamyl phosphate(3-) + ADP  (cytosol)
   Genes: 411474.6.peg.34

5. glutamate 5-kinase, EC 2.7.2.11
   ATP + L-glutamate(1-) → ADP + L-Glutamate 5-phosphate  (cytosol)
   Genes: 411474.6.peg.1148

6. Glutamate-5-semialdehyde dehydrogenase, reversible, EC 1.2.1.41
   L-Glutamate 5-phosphate + H+ + NADPH ⇌ L-Glutamate 5-semialdehyde + NADP+ + phosphate  (cytosol)
   Genes: 411474.6.peg.663

7. L-glutamate 5-semialdehyde dehydratase (spontaneous), EC 2.4.1.38
   L-Glutamate 5-semialdehyde → 1-Pyrroline-5-carboxylate + H2O + H+  (cytosol)

8. L-ProlineNADP+ 5-oxidoreductase, EC 1.5.1.2
   NADP+ + L-proline ⇌ 1-Pyrroline-5-carboxylate + 2 H+ + NADPH  (cytosol)
   Genes: 411474.6.peg.1648

9. argininosuccinate lyase, EC 4.3.2.1
   N(omega)-(L-Arginino)succinate ⇌ L-argininium(1+) + Fumarate  (cytosol)
   Genes: 411474.6.peg.2069 or 411474.6.peg.503

10. arginine decarboxylase, EC 4.1.1.19
   L-argininium(1+) + H+ → agmatinium(2+) + CO2  (cytosol)
   Genes: 0000000.0.peg.1887

11. carbamoyl-phosphate synthase (glutamine-hydrolysing), EC 6.3.5.5
   2 ATP + L-glutamine + H2O + Bicarbonate → 2 ADP + Carbamoyl phosphate + L-glutamate(1-) + 2 H+ + phosphate  (cytosol)
   Genes: (411474.6.peg.2049 and 411474.6.peg.2050) or 411474.6.peg.2090

12. N-acetylornithine carbamoyltransferase, EC 2.1.3.9
   N(2)-acetyl-L-ornithine + Carbamoyl phosphate → N-Acetyl-L-citrulline + phosphate  (cytosol)
   Genes: 411474.6.peg.1839

13. ornithine carbamoyltransferase, EC 2.1.3.3
   Carbamoyl phosphate + Ornithine ⇌ L-citrulline + H+ + phosphate  (cytosol)
   Genes: 0000000.0.peg.1839

14. L-erythro-4-Hydroxyglutamate:2-oxoglutarate aminotransferase, EC 2.6.1.1
   2-Oxoglutarate + erythro-4-hydroxy-L-glutamate(1-) → 4-hydroxy-2-oxoglutarate(2-) + L-glutamate(1-)  (cytosol)
   Genes: 0000000.0.peg.1767 or 0000000.0.peg.2016

15. methylthioadenosine nucleosidase, EC 3.2.2.16
   5-Methylthioadenosine + H2O → 5-Methylthio-D-ribose + Adenine  (cytosol)
   Genes: 0000000.0.peg.2168 or 0000000.0.peg.2376

16. ornithine cyclodeaminase, EC 4.3.1.12
   Ornithine → Ammonium + L-proline  (cytosol)
   Genes: 0000000.0.peg.1377 or 0000000.0.peg.437

17. L-ProlineNAD+ 5-oxidoreductase, EC 1.5.1.2
   NAD+ + L-proline → 1-Pyrroline-5-carboxylate + 2 H+ + NADH  (cytosol)
   Genes: 0000000.0.peg.1648

18. Ornithine Decarboxylase, EC 4.1.1.17
   H+ + Ornithine → CO2 + Putrescine  (cytosol)
   Genes: 0000000.0.peg.1887

Genes: 411474.6.peg.34, 411474.6.peg.1304, 411474.6.peg.33, 411474.6.peg.1839, 411474.6.peg.102, 411474.6.peg.32, 0000000.0.peg.1887, 411474.6.peg.2069, 411474.6.peg.503, 411474.6.peg.2049, 411474.6.peg.2050, 411474.6.peg.2090, 0000000.0.peg.1767, 0000000.0.peg.2016, 411474.6.peg.663, 411474.6.peg.1148, 0000000.0.peg.2168, 0000000.0.peg.2376, 0000000.0.peg.1839, 0000000.0.peg.1377, 0000000.0.peg.437, 411474.6.peg.1648, 0000000.0.peg.1648

Subsystem: Arginine and proline metabolism